One subsystem of Oryza_sativa_SEED_model (dengxiao01/model_contorl), a genome-scale metabolic model of Oryza sativa: 3 reactions and 3 genes.
The model file names no subsystems; reactions are grouped by the subsystem or pathway that their identifiers have in BiGG, VMH, KEGG or MetaCyc, so a group may be only a fragment of its pathway.

1. geranylgeranyl diphosphate isopentenyl diphosphate transtransferase d0, EC 2.5.1.81
   Isopentenyldiphosphate + Geranylgeranyl diphosphate => PPi + H+ + pendp  (stroma_0)
   Genes: LOC_Os05g50550.1 or LOC_Os12g17320.1 or LOC_Os06g46450.1

2. geranylgeranyl diphosphate isopentenyl diphosphate transtransferase m0, EC 2.5.1.81
   Isopentenyldiphosphate + Geranylgeranyl diphosphate => PPi + H+ + pendp  (mitochondria_0)
   Genes: LOC_Os05g50550.1 or LOC_Os12g17320.1 or LOC_Os06g46450.1

3. geranylgeranyl diphosphate isopentenyl diphosphate transtransferase r0, EC 2.5.1.81
   Isopentenyldiphosphate + Geranylgeranyl diphosphate => PPi + H+ + pendp  (endoplasmic_Reticulum_0)
   Genes: LOC_Os05g50550.1 or LOC_Os12g17320.1 or LOC_Os06g46450.1

Genes: LOC_Os05g50550.1, LOC_Os12g17320.1, LOC_Os06g46450.1

Subsystem: ophiobolin F biosynthesis